bin_018 (David-Lee86/min-com-choc): adenosylcobinamide-GDP biosynthesis from cobyrinate a,c-diamide
Organism: an organism or community that the file does not name
6 reactions and 6 genes.

1. RXN-19344
   cob(II)yrinate a,c-diamide + a => cob(II)yrinate a,c-diamide-[corrinoid adenosyltranferase]  (cytosol)

2. cob(II)yrinic acid-a,c-diamide:FMN oxidoreductase
   a [reduced flavoprotein] + 2 cob(II)yrinate a,c-diamide-[corrinoid adenosyltranferase] => an [oxidized flavoprotein] + 2 cob(I)yrinate a,c-diamide-[corrinoid adenosyltranferase] + 2 H+  (cytosol)

3. ATP:cob(I)yrinic acid-a,c-diamide Cobeta-adenosyltransferase
   2 ATP + 2 cob(I)yrinate a,c-diamide-[corrinoid adenosyltranferase] => 2 adenosyl-cob(III)yrinate a,c-diamide + 2 triphosphate + 2 a  (cytosol)

4. adenosylcobyric acid synthase (glutamine-hydrolysing)
   adenosyl-cob(III)yrinate a,c-diamide + 4 L-glutamine + 4 ATP + 4 H2O => 4 H+ + 4 L-glutamate + adenosylcobyrate + 4 ADP + 4 phosphate  (cytosol)
   Genes: (bin_018_contig24_7263_7667_+) or (bin_018_contig24_8282_8530_+) or (bin_018_contig24_7724_8071_+)

5. adenosylcobyric acid:(R)-1-aminopropan-2-yl phosphate ligase
   ATP + adenosylcobyrate + (R)-1-amino-2-propanol O-2-phosphate => ADP + adenosyl-cobinamide phosphate + phosphate + H+  (cytosol)
   Genes: (bin_018_contig24_9171_9731_-) or (bin_018_contig24_8740_8934_-)

6. Adenosyl cobinamide phosphate guanyltransferase
   H+ + adenosyl-cobinamide phosphate + GTP => adenosylcobinamide-GDP + diphosphate  (cytosol)
   Genes: bin_018_contig75_4466_5059_-